Methionine and cysteine metabolism in Carnobacterium maltaromaticum DSM 20342
Subsystem of AGORA2 Carnobacterium maltaromaticum DSM 20342, a genome-scale metabolic model of Carnobacterium maltaromaticum DSM 20342, version 2.01. It holds 19 reactions and 18 genes.

- O-Acetyl-L-homoserine + Reduced thioredoxin + thiosulfate(2-) ⇌ Acetate + H+ + L-homocysteine + Sulfite + Oxidized thioredoxin in the cytosol. O-Acetyl-L-homoserine acetate-lyase (EC 2.5.1.49), encoded by BR77_RS08695.
- O-Acetyl-L-serine + Reduced thioredoxin + thiosulfate(2-) ⇌ Acetate + L-cysteine + H+ + Sulfite + Oxidized thioredoxin in the cytosol. cysteine synthase (Thiosulfate) (EC 2.5.1.47), encoded by BR77_RS08815.
- L-cysteine + H2O → Hydrogen sulfide + Ammonium + Pyruvate in the cytosol. Cysteine Desulfhydrase (EC 4.4.1.1), encoded by (BR77_RS10575 or BR77_RS05635) or BR77_RS06280.
- O-Acetyl-L-homoserine + Hydrogen sulfide → Acetate + H+ + L-homocysteine in the cytosol. O-acetylhomoserine (thiol)-lyase (EC 2.5.1.49), encoded by BR77_RS08695.
- L-homocysteine + L-serine → L-cystathionine + H2O in the cytosol. Cystathionine Beta-Synthase (EC 4.2.1.22), encoded by BR77_RS10570.
- L-cystathionine + H2O → 2-Oxobutanoate + L-cysteine + Ammonium in the cytosol. Cystathionine G-Lyase (EC 4.4.1.1), encoded by BR77_RS05635 or BR77_RS10575.
- L-cystathionine + H2O → L-homocysteine + Ammonium + Pyruvate in the cytosol. cystathionine b-lyase (EC 4.4.1.8), encoded by BR77_RS06280.
- 5 Methyltetrahydropteroyltri L glutamate + L-homocysteine → L-methionine + Tetrahydropteroyltri L glutamate in the cytosol. 5 methyltetrahydropteroyltriglutamate homocysteine S methyltransferase (EC 2.1.1.14), encoded by BR77_RS05615.
- ATP + H2O + L-methionine → S-Adenosyl-L-methionine + phosphate + Diphosphate in the cytosol. Methionine Adenosyltransferase (EC 2.5.1.6), encoded by BR77_RS05775.
- 5 Methyltetrahydropteroyltri L glutamate + S-Adenosyl-L-homocysteine + H+ ⇌ S-Adenosyl-L-methionine + Tetrahydropteroyltri L glutamate in the cytosol. Methyltransferase (EC 2.1.1.-), encoded by BR77_RS05615.
- S-Adenosyl-L-methionine + DNA cytosine → S-Adenosyl-L-homocysteine + DNA 5-methylcytosine + H+ in the cytosol. S-Adenosyl-L-methionine DNA cytosine-5--methyltransferase, encoded by BR77_RS10580.
- S-Adenosyl-L-homocysteine + H2O ⇌ Adenine + S-Ribosyl-L-homocysteine in the cytosol. S-adenosylhomocysteine nucleosidase reversible (EC 3.2.2.9), encoded by BR77_RS05010 and BR77_RS05010.
- S-Ribosyl-L-homocysteine → 4,5-dihydroxy-2,3-pentanedione + L-homocysteine in the cytosol. S-ribosylhomocysteine cleavage enzyme (EC 4.4.1.21), encoded by BR77_RS10585.
- L-Methionine Sulfoxide + Reduced thioredoxin ⇌ H2O + L-methionine + Oxidized thioredoxin in the cytosol. L-methionine-S-oxide reductase, reversible (EC 1.8.4.13, 1.8.4.14), encoded by BR77_RS03250 or BR77_RS09965 or BR77_RS10400.
- O-Acetyl-L-serine + Hydrogen sulfide → Acetate + L-cysteine + H+ in the cytosol. cysteine synthase (EC 2.5.1.47), encoded by BR77_RS08815.
- Hydrogen sulfide + O-Succinyl-L-homoserine → H+ + L-homocysteine + Succinate in the cytosol. O-succinylhomoserine lyase (H2S), irreversible (EC 4.2.99.9), encoded by BR77_RS08695.
- L-homoserine + Succinyl-CoA → CoA + O-Succinyl-L-homoserine in the cytosol. homoserine O-succinyltransferase (EC 2.3.1.46), encoded by BR77_RS08700.
- Acetyl-CoA + L-serine → O-Acetyl-L-serine + CoA in the cytosol. Serine acetyltransferase (EC 2.3.1.30), encoded by BR77_RS11595.
- L-serine → Ammonium + Pyruvate in the cytosol. L-Serine Ammonia-Lyase Ec:4.3.1.17, encoded by BR77_RS03845 and BR77_RS03840.

Genes: BR77_RS05615, BR77_RS05010, BR77_RS08695, BR77_RS10580, BR77_RS10575, BR77_RS05635, BR77_RS06280, BR77_RS08815, BR77_RS10570, BR77_RS08700, BR77_RS05775, BR77_RS03250, BR77_RS09965, BR77_RS10400, BR77_RS10585, BR77_RS11595, BR77_RS03845, BR77_RS03840